thiamine formation from pyrithiamine and oxythiamine (yeast) in an organism or community that the file does not name
Subsystem of output_orthofinder_from_IAI1 (PaulineGHG/aucomana), a genome-scale metabolic model of an organism or community that the file does not name. It holds 4 reactions and 4 genes.

1. bifunctional hydroxy-methylpyrimidine kinase and hydroxy-phosphomethylpyrimidine kinase
   ATP + 4-amino-2-methyl-5-pyrimidinemethanol => H+ + ADP + 4-amino-2-methyl-5-(phosphooxymethyl)pyrimidine  (cytosol)
   Genes: (UTI89_C2752) or (UTI89_C2377)

2. bifunctional hydroxy-methylpyrimidine kinase and hydroxy-phosphomethylpyrimidine kinase
   4-amino-2-methyl-5-(phosphooxymethyl)pyrimidine + ATP => 4-amino-2-methyl-5-(diphosphooxymethyl)pyrimidine + ADP  (cytosol)
   Genes: UTI89_C2377

3. thiamin phosphate synthase (thiamin phosphate pyrophosphorylase)
   4-methyl-5-(2-phosphooxyethyl)thiazole + 4-amino-2-methyl-5-(diphosphooxymethyl)pyrimidine + H+ => thiamine phosphate + diphosphate  (cytosol)
   Genes: UTI89_C3826

4. hydoxyethylthiazole kinase
   ATP + 5-(2-hydroxyethyl)-4-methylthiazole => H+ + ADP + 4-methyl-5-(2-phosphooxyethyl)thiazole  (cytosol)
   Genes: UTI89_C2378